One subsystem of Lactobacillus crispatus FB077-07 (Tjmoutinho/Lactobacillus), a genome-scale metabolic model of Lactobacillus crispatus: 15 reactions and 14 genes.
The model file names no subsystems; reactions are grouped by the subsystem or pathway that their identifiers have in BiGG, VMH, KEGG or MetaCyc, so a group may be only a fragment of its pathway.

reaction | equation | compartment | EC | gene rule | PMID
ATP:D-ribose 5-phosphotransferase | ATP + D-Ribose ⇌ ADP + H+ + ribose-5-phosphate | cytosol | 2.7.1.15 | 883092_._3_._peg_._1237 | -
ATP:D-ribose-5-phosphate diphosphotransferase | ATP + ribose-5-phosphate ⇌ AMP + H+ + PRPP | cytosol | 2.7.6.1 | 883092_._3_._peg_._162 or 883092_._3_._peg_._54 | -
D-Ribose 1,5-phosphomutase | Ribose 1-phosphate ⇌ ribose-5-phosphate | cytosol | 5.4.2.2, 5.4.2.7 | 883092_._3_._peg_._712 | -
ATP:2-dehydro-3-deoxy-D-gluconate 6-phosphotransferase | ATP + 2-keto-3-deoxygluconate ⇌ ADP + H+ + 2-Keto-3-deoxy-6-phosphogluconate | cytosol | 2.7.1.178, 2.7.1.45 | 883092_._3_._peg_._1979 | -
2-dehydro-3-deoxy-D-gluconate-6-phosphate D-glyceraldehyde-3-phosphate-lyase | 2-Keto-3-deoxy-6-phosphogluconate ⇌ Pyruvate + Glyceraldehyde3-phosphate | cytosol | 4.1.2.-, 4.1.2.14 | 883092_._3_._peg_._551 and 883092_._3_._peg_._551 | -
Sedoheptulose-7-phosphate:D-glyceraldehyde-3-phosphate glycolaldehyde transferase | Glyceraldehyde3-phosphate + Sedoheptulose7-phosphate → ribose-5-phosphate + D-Xylulose5-phosphate | cytosol | 2.2.1.1 | - | -
D-Ribulose-5-phosphate 3-epimerase | D-Ribulose5-phosphate ⇌ D-Xylulose5-phosphate | cytosol | 5.1.3.1 | 883092_._3_._peg_._1873 | -
D-Xylulose 5-phosphate D-glyceraldehyde-3-phosphate-lyase (adding phosphate; acetyl-phosphate-forming) | Phosphate + D-Xylulose5-phosphate → H2O + Glyceraldehyde3-phosphate + Acetylphosphate | cytosol | 4.1.2.22, 4.1.2.9 | 883092_._3_._peg_._1229 or 883092_._3_._peg_._273 | -
ATP:(R)-glycerate 2-phosphotransferase | ATP + Glycerate ⇌ ADP + H+ + 2-Phospho-D-glycerate | cytosol | 2.7.1.-, 2.7.1.165, 2.7.1.31 | 883092_._3_._peg_._1514 | -
Deoxyribokinase | ADP + H+ + deoxyribose-5-phosphate ⇌ ATP + Thyminose | cytosol | 2.7.1.15 | 883092_._3_._peg_._1237 | -
ATP:D-Gluconate 6-phosphotransferase | ATP + GLCN ⇌ ADP + H+ + 6-Phospho-D-gluconate | cytosol | 2.7.1.12 | 883092_._3_._peg_._302 or 883092_._3_._peg_._302 | -
6-Phospho-D-gluconate:NADP+ 2-oxidoreductase (decarboxylating) | NADP + 6-Phospho-D-gluconate → NADPH + CO2 + D-Ribulose5-phosphate | cytosol | 1.1.1.351, 1.1.1.44 | 883092_._3_._peg_._2172 | -
D-ribose-5-phosphate aldose-ketose-isomerase | D-Ribulose5-phosphate → ribose-5-phosphate | cytosol | 5.3.1.6 | - | -
beta-D-Glucose-6-phosphate:NADP+ 1-oxoreductase | NADP + beta-D-Glucose 6-phosphate ⇌ NADPH + H+ + 6-phospho-D-glucono-1-5-lactone | cytosol | 1.1.1.49 | 883092_._3_._peg_._361 | -
6-Phospho-D-glucono-1,5-lactone lactonohydrolase | H2O + 6-phospho-D-glucono-1-5-lactone → H+ + 6-Phospho-D-gluconate | cytosol | 3.1.1.31 | 883092_._3_._peg_._1169 | -

Subsystem: Pentose phosphate pathway